Pathway: Microbial metabolism in diverse environments - Nodularia sphaerocarpa (part 1 of 2)
KEGG pathway nsph01120
Organism: Nodularia sphaerocarpa (Prokaryotes > Bacteria > Cyanobacteriota > Nodularia)
Derived from the reference map by orthology, which does not show that the pathway is active here.
Class: Pathway map

Reductive pentose phosphate cycle (Calvin cycle) (module M00165, complete in this genome)
1. CO2 + D-Ribulose 1,5-bisphosphate <=> 3-Phospho-D-glycerate. D-Ribulose 1,5-bisphosphate + CO2 + H2O <=> 2 3-Phospho-D-glycerate (R00024, EC 4.1.1.39). Catalysed by ribulose-bisphosphate carboxylase large chain: cbbL (BDGGKGIB_03458); ribulose-bisphosphate carboxylase small chain: cbbS (BDGGKGIB_03460).
2. 3-Phospho-D-glycerate <=> 3-Phospho-D-glyceroyl phosphate. ATP + 3-Phospho-D-glycerate <=> ADP + 3-Phospho-D-glyceroyl phosphate (R01512, EC 2.7.2.3). Catalysed by phosphoglycerate kinase: pgk (BDGGKGIB_02846).
3. 3-Phospho-D-glyceroyl phosphate <=> D-Glyceraldehyde 3-phosphate. D-Glyceraldehyde 3-phosphate + Orthophosphate + NAD+ <=> 3-Phospho-D-glyceroyl phosphate + NADH + H+ (R01061, EC 1.2.1.12, 1.2.1.59). Catalysed by glyceraldehyde 3-phosphate dehydrogenase (phosphorylating): gap1 (BDGGKGIB_01614); glyceraldehyde-3-phosphate dehydrogenase (NAD(P)+) (phosphorylating): gap2 (BDGGKGIB_01000). Alternatively: D-Glyceraldehyde 3-phosphate + Orthophosphate + NADP+ <=> 3-Phospho-D-glyceroyl phosphate + NADPH + H+ (R01063, EC 1.2.1.59). Catalysed by glyceraldehyde-3-phosphate dehydrogenase (NAD(P)+) (phosphorylating): gap2.
4. D-Glyceraldehyde 3-phosphate <=> Glycerone phosphate (R01015, EC 5.3.1.1). Catalysed by triosephosphate isomerase (TIM): tpiA (BDGGKGIB_00848).
5. D-Glyceraldehyde 3-phosphate + Glycerone phosphate <=> D-Fructose 1,6-bisphosphate. D-Fructose 1,6-bisphosphate <=> Glycerone phosphate + D-Glyceraldehyde 3-phosphate (R01068, EC 4.1.2.13). Catalysed by fructose-bisphosphate aldolase, class II: fda (BDGGKGIB_04112); fructose-bisphosphate aldolase, class I: fbaB (BDGGKGIB_00275).
6. D-Fructose 1,6-bisphosphate <=> D-Fructose 6-phosphate. D-Fructose 1,6-bisphosphate + H2O <=> D-Fructose 6-phosphate + Orthophosphate (R00762, EC 3.1.3.11). Catalysed by fructose-1,6-bisphosphatase I: fbp_2 (BDGGKGIB_00888); fructose-1,6-bisphosphatase II / sedoheptulose-1,7-bisphosphatase: BDGGKGIB_02279.
7. D-Fructose 6-phosphate + D-Glyceraldehyde 3-phosphate <=> D-Erythrose 4-phosphate + D-Xylulose 5-phosphate (R01067, EC 2.2.1.1). Catalysed by transketolase: tkt_1 (BDGGKGIB_00086), tkt_2 (BDGGKGIB_01636).
8. D-Erythrose 4-phosphate + Glycerone phosphate <=> Sedoheptulose 1,7-bisphosphate. Sedoheptulose 1,7-bisphosphate <=> Glycerone phosphate + D-Erythrose 4-phosphate (R01829, EC 4.1.2.13). Catalysed by fructose-bisphosphate aldolase, class II: fda; fructose-bisphosphate aldolase, class I: fbaB.
9. From the product of step 7: D-Erythrose 4-phosphate + D-Fructose 6-phosphate <=> Sedoheptulose 7-phosphate + D-Glyceraldehyde 3-phosphate. Sedoheptulose 7-phosphate + D-Glyceraldehyde 3-phosphate <=> D-Erythrose 4-phosphate + D-Fructose 6-phosphate (R08575, EC 2.2.1.2). Catalysed by transaldolase: tal_1 (BDGGKGIB_00887), tal_2 (BDGGKGIB_01613).
10. From the product of step 8: Sedoheptulose 1,7-bisphosphate <=> Sedoheptulose 7-phosphate. Sedoheptulose 1,7-bisphosphate + H2O <=> Sedoheptulose 7-phosphate + Orthophosphate (R01845, EC 3.1.3.11, 3.1.3.37). Catalysed by fructose-1,6-bisphosphatase II / sedoheptulose-1,7-bisphosphatase: BDGGKGIB_02279.
11. Sedoheptulose 7-phosphate + D-Glyceraldehyde 3-phosphate <=> D-Ribose 5-phosphate + D-Xylulose 5-phosphate (R01641, EC 2.2.1.1). Catalysed by transketolase: tkt_1, tkt_2.
12. D-Ribose 5-phosphate <=> D-Ribulose 5-phosphate (R01056, EC 5.3.1.6). Catalysed by ribose 5-phosphate isomerase A: rpiA (BDGGKGIB_01952).
13. From the product of step 11: D-Xylulose 5-phosphate <=> D-Ribulose 5-phosphate. D-Ribulose 5-phosphate <=> D-Xylulose 5-phosphate (R01529, EC 5.1.3.1). Catalysed by ribulose-phosphate 3-epimerase: rpe (BDGGKGIB_04330).
14. D-Ribulose 5-phosphate <=> D-Ribulose 1,5-bisphosphate. ATP + D-Ribulose 5-phosphate <=> ADP + D-Ribulose 1,5-bisphosphate (R01523, EC 2.7.1.19). Catalysed by phosphoribulokinase: prk_1 (BDGGKGIB_02385), prk_2 (BDGGKGIB_03133).

Pentose phosphate pathway (Pentose phosphate cycle) (module M00004, complete in this genome)
1. beta-D-Glucose 6-phosphate <=> D-Glucono-1,5-lactone 6-phosphate. beta-D-Glucose 6-phosphate + NADP+ <=> D-Glucono-1,5-lactone 6-phosphate + NADPH + H+ (R02736, EC 1.1.1.363, 1.1.1.49). Catalysed by glucose-6-phosphate 1-dehydrogenase: zwf2 (BDGGKGIB_00886). Alternatively: beta-D-Glucose 6-phosphate + NAD+ <=> D-Glucono-1,5-lactone 6-phosphate + NADH + H+ (R10907, EC 1.1.1.363). Catalysed by glucose-6-phosphate 1-dehydrogenase: zwf2.
2. D-Glucono-1,5-lactone 6-phosphate <=> 6-Phospho-D-gluconate. D-Glucono-1,5-lactone 6-phosphate + H2O <=> 6-Phospho-D-gluconate (R02035, EC 3.1.1.31). Catalysed by 6-phosphogluconolactonase: pgl (BDGGKGIB_00217).
3. 6-Phospho-D-gluconate <=> D-Ribulose 5-phosphate. 6-Phospho-D-gluconate + NADP+ <=> D-Ribulose 5-phosphate + CO2 + NADPH + H+ (R01528, EC 1.1.1.44). Catalysed by 6-phosphogluconate dehydrogenase: gnd (BDGGKGIB_02786). Alternatively: 6-Phospho-D-gluconate + NAD+ <=> D-Ribulose 5-phosphate + CO2 + NADH + H+ (R10221, EC 1.1.1.343). Catalysed by 6-phosphogluconate dehydrogenase: gnd.
4. D-Ribulose 5-phosphate <=> D-Xylulose 5-phosphate. Reaction R01529 (rpe), as in step 13 of module M00165.
5. From the product of step 3: D-Ribulose 5-phosphate <=> D-Ribose 5-phosphate. Reaction R01056 (rpiA), as in step 12 of module M00165.
6. D-Ribose 5-phosphate + D-Xylulose 5-phosphate <=> Sedoheptulose 7-phosphate + D-Glyceraldehyde 3-phosphate. Reaction R01641 (tkt_1, tkt_2), as in step 11 of module M00165.
7. Sedoheptulose 7-phosphate + D-Glyceraldehyde 3-phosphate <=> D-Erythrose 4-phosphate + D-Fructose 6-phosphate. Reaction R08575 (tal_1, tal_2), as in step 9 of module M00165.
8. D-Erythrose 4-phosphate + D-Xylulose 5-phosphate <=> D-Fructose 6-phosphate + D-Glyceraldehyde 3-phosphate. Reaction R01067 (tkt_1, tkt_2), as in step 7 of module M00165.
9. D-Fructose 6-phosphate <=> alpha-D-Glucose 6-phosphate. alpha-D-Glucose 6-phosphate <=> D-Fructose 6-phosphate (R13199, EC 5.3.1.9). Catalysed by glucose-6-phosphate isomerase: pgi (BDGGKGIB_02270).
10. alpha-D-Glucose 6-phosphate <=> beta-D-Glucose 6-phosphate (R02739, EC 5.3.1.9). Catalysed by glucose-6-phosphate isomerase: pgi.

Assimilatory sulfate reduction, sulfate => H2S (module M00176, complete in this genome)
1. Sulfate <=> Adenylyl sulfate. ATP + Sulfate <=> Diphosphate + Adenylyl sulfate (R00529, EC 2.7.7.4). Catalysed by sulfate adenylyltransferase: sat (BDGGKGIB_03845).
2. Adenylyl sulfate <=> 3'-Phosphoadenylyl sulfate. ATP + Adenylyl sulfate <=> ADP + 3'-Phosphoadenylyl sulfate (R00509, EC 2.7.1.25). Catalysed by adenylylsulfate kinase: BDGGKGIB_04047.
3. 3'-Phosphoadenylyl sulfate <=> Sulfite. Thioredoxin + 3'-Phosphoadenylyl sulfate <=> Thioredoxin disulfide + Sulfite + Adenosine 3',5'-bisphosphate (R02021, EC 1.8.4.8). Catalysed by phosphoadenosine phosphosulfate reductase: cysH (BDGGKGIB_01816).
4. Sulfite <=> Hydrogen sulfide. Hydrogen sulfide + 6 Oxidized ferredoxin + 3 H2O <=> Sulfite + 6 Reduced ferredoxin + 6 H+ (R00859, EC 1.8.7.1). Catalysed by sulfite reductase (ferredoxin): sir_3 (BDGGKGIB_01999).

Assimilatory nitrate reduction, nitrate => ammonia (module M00531, complete in this genome)
1. Nitrate <=> Nitrite. Nitrite + H2O + 2 Oxidized ferredoxin <=> Nitrate + 2 Reduced ferredoxin (R00791, EC 1.7.7.2). Catalysed by ferredoxin-nitrate reductase: narB (BDGGKGIB_01277).
2. Nitrite <=> Ammonia. Ammonia + 2 H2O + 6 Oxidized ferredoxin <=> Nitrite + 6 Reduced ferredoxin + 6 H+ (R00790, EC 1.7.7.1). Catalysed by ferredoxin-nitrite reductase: sir_1 (BDGGKGIB_01187), sir_2 (BDGGKGIB_01283).

CAM (Crassulacean acid metabolism), dark (module M00168, complete in this genome)
1. Phosphoenolpyruvate + CO2 <=> Oxaloacetate. Orthophosphate + Oxaloacetate <=> H2O + Phosphoenolpyruvate + CO2 (R00345, EC 4.1.1.31). Catalysed by phosphoenolpyruvate carboxylase: ppc (BDGGKGIB_00924).
2. Oxaloacetate <=> (S)-Malate. (S)-Malate + NAD+ <=> Oxaloacetate + NADH + H+ (R00342, EC 1.1.1.37). Catalysed by malate dehydrogenase: mdh (BDGGKGIB_02264).

Reductive citrate cycle (Arnon-Buchanan cycle) (module M00173, partly present)
1. Acetyl-CoA <=> Pyruvate. 2 Reduced ferredoxin + Acetyl-CoA + CO2 + 2 H+ <=> 2 Oxidized ferredoxin + Pyruvate + CoA (R01196, EC 1.2.7.1). Catalysed by pyruvate-ferredoxin/flavodoxin oxidoreductase: nifJ (BDGGKGIB_04286). Alternatively: Pyruvate + CoA + Oxidized flavodoxin <=> Acetyl-CoA + CO2 + Reduced flavodoxin (R10866, EC 1.2.8.1). Catalysed by pyruvate-ferredoxin/flavodoxin oxidoreductase: nifJ.
2. Pyruvate <=> Phosphoenolpyruvate. ATP + Pyruvate + H2O <=> AMP + Phosphoenolpyruvate + Orthophosphate (R00199, EC 2.7.9.2). Catalysed by pyruvate, water dikinase: ppsA_1 (BDGGKGIB_00556), pigC (BDGGKGIB_01058), ppsA_2 (BDGGKGIB_01634), ppsA_3 (BDGGKGIB_02987).
3. Phosphoenolpyruvate <=> Oxaloacetate. Reaction R00345 (ppc), as in step 1 of module M00168.
4. Oxaloacetate <=> (S)-Malate. Reaction R00342 (mdh), as in step 2 of module M00168.
5. (S)-Malate <=> Fumarate. Reaction R01082. No gene is listed for this step.
6. Fumarate <=> Succinate. Quinone + Succinate <=> Hydroquinone + Fumarate (R02164, EC 1.3.5.1). Catalysed by succinate dehydrogenase flavoprotein subunit: frdA (BDGGKGIB_02326); succinate dehydrogenase iron-sulfur subunit: sdhB (BDGGKGIB_04433); succinate dehydrogenase cytochrome b subunit: sdhE (BDGGKGIB_00089).
7. Succinate <=> Succinyl-CoA. ATP + Succinate + CoA <=> ADP + Orthophosphate + Succinyl-CoA (R00405, EC 6.2.1.5). Catalysed by succinyl-CoA synthetase alpha subunit: sucD (BDGGKGIB_04129); succinyl-CoA synthetase beta subunit: sucC (BDGGKGIB_04128).
8. Succinyl-CoA <=> 2-Oxoglutarate. Reaction R01197. No gene is listed for this step.
9. 2-Oxoglutarate <=> Isocitrate. Isocitrate + NADP+ <=> 2-Oxoglutarate + CO2 + NADPH + H+ (R00267, EC 1.1.1.42). Catalysed by isocitrate dehydrogenase: icd (BDGGKGIB_01942).
10. Isocitrate <=> cis-Aconitate. Isocitrate <=> cis-Aconitate + H2O (R01900, EC 4.2.1.3). Catalysed by aconitate hydratase 2 / 2-methylisocitrate dehydratase: acnB (BDGGKGIB_03149).
11. cis-Aconitate <=> Citrate. Citrate <=> cis-Aconitate + H2O (R01325, EC 4.2.1.3). Catalysed by aconitate hydratase 2 / 2-methylisocitrate dehydratase: acnB.
12. Citrate <=> (3S)-Citryl-CoA. Reaction R01322. No gene is listed for this step.
13. (3S)-Citryl-CoA <=> Oxaloacetate + Acetyl-CoA. Reaction R00354. No gene is listed for this step.

Further reactions
* Acetyl-CoA <=> Malonyl-CoA. ATP + Acetyl-CoA + HCO3- <=> ADP + Orthophosphate + Malonyl-CoA (R00742, EC 6.4.1.2). Catalysed by acetyl-CoA carboxylase, biotin carboxylase subunit: accC (BDGGKGIB_04438); acetyl-CoA carboxylase carboxyl transferase subunit alpha: accA (BDGGKGIB_04213); acetyl-CoA carboxylase carboxyl transferase subunit beta: accD (BDGGKGIB_04019); acetyl-CoA carboxylase biotin carboxyl carrier protein: accB (BDGGKGIB_01004).
* 2-Hydroxymuconate <=> gamma-Oxalocrotonate (R03966, EC 5.3.2.6). Catalysed by 4-oxalocrotonate tautomerase: ywhB (BDGGKGIB_00141).
* 2-Hydroxy-5-methyl-cis,cis-muconate <=> 2-Oxo-5-methyl-cis-muconate (R05389, EC 5.3.2.6). Catalysed by 4-oxalocrotonate tautomerase: ywhB.
* Oxaloacetate + Acetyl-CoA <=> Citrate. Citrate + CoA <=> Acetyl-CoA + H2O + Oxaloacetate (R00351, EC 2.3.3.5). Catalysed by 2-methylcitrate synthase: gltA (BDGGKGIB_00309).
* Isocitrate <=> Oxalosuccinate. Isocitrate + NADP+ <=> Oxalosuccinate + NADPH + H+ (R01899, EC 1.1.1.42). Catalysed by isocitrate dehydrogenase: icd.
* Oxalosuccinate <=> 2-Oxoglutarate. Oxalosuccinate <=> 2-Oxoglutarate + CO2 (R00268, EC 1.1.1.42). Catalysed by isocitrate dehydrogenase: icd.
* 2-Oxoglutarate <=> L-Glutamate. L-Glutamate + NADP+ + H2O <=> 2-Oxoglutarate + Ammonia + NADPH + H+ (R00248, EC 1.4.1.3). Catalysed by glutamate dehydrogenase (NAD(P)+): gdhA (BDGGKGIB_00601).
* 5-Oxopentanoate <=> Glutarate. 5-Oxopentanoate + NAD+ + H2O <=> Glutarate + NADH + H+ (R02401, EC 1.2.1.20). Catalysed by succinate-semialdehyde dehydrogenase / glutarate-semialdehyde dehydrogenase: gabD1 (BDGGKGIB_01204).
* Glycine <=> L-Serine. 5,10-Methylenetetrahydrofolate + Glycine + H2O <=> Tetrahydrofolate + L-Serine (R00945, EC 2.1.2.1). Catalysed by glycine hydroxymethyltransferase: glyA (BDGGKGIB_02977).
* 2-Phospho-D-glycerate <=> Phosphoenolpyruvate. 2-Phospho-D-glycerate <=> Phosphoenolpyruvate + H2O (R00658, EC 4.2.1.11). Catalysed by enolase 1/2/3: eno (BDGGKGIB_03286).
* Acetate <=> Acetyl phosphate. ATP + Acetate <=> ADP + Acetyl phosphate (R00315, EC 2.7.2.1). Catalysed by acetate kinase: ackA (BDGGKGIB_01611).
* Acetate <=> Acetyl-CoA. ATP + Acetate + CoA <=> AMP + Diphosphate + Acetyl-CoA (R00235, EC 6.2.1.1). Catalysed by acetyl-CoA synthetase: acsA (BDGGKGIB_00723).
* 10-Formyltetrahydrofolate <=> 5,10-Methenyltetrahydrofolate. 5,10-Methenyltetrahydrofolate + H2O <=> 10-Formyltetrahydrofolate + H+ (R01655, EC 3.5.4.9). Catalysed by methylenetetrahydrofolate dehydrogenase (NADP+) / methenyltetrahydrofolate cyclohydrolase: folD (BDGGKGIB_04383).
* 5,10-Methenyltetrahydrofolate <=> 5,10-Methylenetetrahydrofolate. 5,10-Methylenetetrahydrofolate + NADP+ <=> 5,10-Methenyltetrahydrofolate + NADPH (R01220, EC 1.5.1.5). Catalysed by methylenetetrahydrofolate dehydrogenase (NADP+) / methenyltetrahydrofolate cyclohydrolase: folD.
* 5,10-Methylenetetrahydrofolate <=> 5-Methyltetrahydrofolate. 5-Methyltetrahydrofolate + NAD+ <=> 5,10-Methylenetetrahydrofolate + NADH + H+ (R07168, EC 1.5.1.54). Catalysed by methylenetetrahydrofolate reductase (NADH): yitJ (BDGGKGIB_00905).
* 5-Amino-6-(1-D-ribitylamino)uracil <=> 5-Amino-5-(4-hydroxybenzyl)-6-(D-ribitylimino)-5,6-dihydrouracil. 5-Amino-6-(1-D-ribitylamino)uracil + L-Tyrosine + S-Adenosyl-L-methionine <=> 5-Amino-5-(4-hydroxybenzyl)-6-(D-ribitylimino)-5,6-dihydrouracil + Iminoglycine + L-Methionine + 5'-Deoxyadenosine (R12161, EC 2.5.1.147). Catalysed by 5-amino-6-(D-ribitylamino)uracil---L-tyrosine 4-hydroxyphenyl transferase: fbiC_1 (BDGGKGIB_02192).
* 5-Amino-5-(4-hydroxybenzyl)-6-(D-ribitylimino)-5,6-dihydrouracil <=> 7,8-Didemethyl-8-hydroxy-5-deazariboflavin. 5-Amino-5-(4-hydroxybenzyl)-6-(D-ribitylimino)-5,6-dihydrouracil + S-Adenosyl-L-methionine <=> 7,8-Didemethyl-8-hydroxy-5-deazariboflavin + Ammonia + L-Methionine + 5'-Deoxyadenosine (R12162, EC 4.3.1.32). Catalysed by 7,8-didemethyl-8-hydroxy-5-deazariboflavin synthase: fbiC_2 (BDGGKGIB_02391).
* (2R)-O-Phospho-3-sulfolactate <=> (2R)-3-Sulfolactate. (2R)-O-Phospho-3-sulfolactate + H2O <=> (2R)-3-Sulfolactate + Orthophosphate (R05789, EC 3.1.3.71). Catalysed by 2-phosphosulfolactate phosphatase: comB (BDGGKGIB_03367).
* (2R)-3-Sulfolactate <=> 3-Sulfopyruvate. (2R)-3-Sulfolactate + NAD+ <=> 3-Sulfopyruvate + NADH + H+ (R07136, EC 1.1.1.37). Catalysed by malate dehydrogenase: mdh.
* L-Aspartate <=> 4-Phospho-L-aspartate. ATP + L-Aspartate <=> ADP + 4-Phospho-L-aspartate (R00480, EC 2.7.2.4). Catalysed by aspartate kinase: lysC (BDGGKGIB_03305).
* 4-Phospho-L-aspartate <=> L-Aspartate 4-semialdehyde. L-Aspartate 4-semialdehyde + Orthophosphate + NADP+ <=> 4-Phospho-L-aspartate + NADPH + H+ (R02291, EC 1.2.1.11). Catalysed by aspartate-semialdehyde dehydrogenase: asd (BDGGKGIB_00455).
* 2-Dehydro-3-deoxy-6-phospho-D-gluconate <=> Pyruvate + D-Glyceraldehyde 3-phosphate. 2-Dehydro-3-deoxy-6-phospho-D-gluconate <=> D-Glyceraldehyde 3-phosphate + Pyruvate (R05605, EC 4.1.2.14). Catalysed by 2-dehydro-3-deoxyphosphogluconate aldolase / (4S)-4-hydroxy-2-oxoglutarate aldolase: eda (BDGGKGIB_01645).
* D-Fructose 6-phosphate <=> D-Fructose 1,6-bisphosphate. ATP + D-Fructose 6-phosphate <=> ADP + D-Fructose 1,6-bisphosphate (R00756, EC 2.7.1.11). Catalysed by ATP-dependent phosphofructokinase / diphosphate-dependent phosphofructokinase: pfp (BDGGKGIB_03330).
* (Z)-But-2-ene-1,2,3-tricarboxylate <=> (2S,3R)-3-Hydroxybutane-1,2,3-tricarboxylate. (2S,3R)-3-Hydroxybutane-1,2,3-tricarboxylate <=> (Z)-But-2-ene-1,2,3-tricarboxylate + H2O (R04425, EC 4.2.1.99). Catalysed by aconitate hydratase 2 / 2-methylisocitrate dehydratase: acnB.
* Acetaldehyde <=> Acetate. Acetaldehyde + NAD+ + H2O <=> Acetate + NADH + H+ (R00710, EC 1.2.1.3). Catalysed by aldehyde dehydrogenase (NAD+): alkH (BDGGKGIB_00475), styD (BDGGKGIB_03759).
* Acetylene <=> Ethylene. Acetylene + Reduced ferredoxin + 2 H+ + ATP + H2O <=> Ethylene + Oxidized ferredoxin + ADP + Orthophosphate (R05496, EC 1.18.6.1). Catalysed by nitrogenase molybdenum-iron protein alpha chain: nifD_2 (BDGGKGIB_00178); nitrogenase iron protein NifH: nifH_1 (BDGGKGIB_00179), nifH_2 (BDGGKGIB_00858); nitrogenase molybdenum-iron protein beta chain: nifK_2 (BDGGKGIB_00177).
* Glycolate <=> Glyoxylate. Glycolate + Oxygen <=> Glyoxylate + Hydrogen peroxide (R00475, EC 1.1.3.15). Catalysed by glycolate dehydrogenase FAD-linked subunit: BDGGKGIB_03419; glycolate dehydrogenase FAD-binding subunit: BDGGKGIB_03621; glycolate dehydrogenase iron-sulfur subunit: lutA (BDGGKGIB_03622).
* Glycolate <=> Glyoxylate. Glycolate + Acceptor <=> Glyoxylate + Reduced acceptor (R00476, EC 1.1.99.14). Catalysed by glycolate dehydrogenase FAD-linked subunit: BDGGKGIB_03419; glycolate dehydrogenase FAD-binding subunit: BDGGKGIB_03621; glycolate dehydrogenase iron-sulfur subunit: lutA.
* Pyruvate <=> Phosphoenolpyruvate. ATP + Pyruvate <=> ADP + Phosphoenolpyruvate (R00200, EC 2.7.1.40). Catalysed by pyruvate kinase: pyk (BDGGKGIB_00663).
* Pyruvate <=> Acetyl-CoA. Pyruvate + CoA + NAD+ <=> Acetyl-CoA + CO2 + NADH + H+ (R00209, EC 1.2.1.104). Catalysed by pyruvate dehydrogenase E1 component subunit alpha: acoA (BDGGKGIB_04079); pyruvate dehydrogenase E1 component subunit beta: bfmBAB (BDGGKGIB_00373); dihydrolipoyl dehydrogenase: lpdA (BDGGKGIB_00291); pyruvate dehydrogenase E2 component (dihydrolipoyllysine-residue acetyltransferase): pdhC (BDGGKGIB_03274).
